Aromatic Compound degradation in an organism or community that the file does not name
Subsystem of SRR9205614.asm1 (Gibbons-Lab/2021_microbiome_course_data), a genome-scale metabolic model of an organism or community that the file does not name. It holds 4 reactions and 2 genes.
The model file names no subsystems; reactions are grouped by the subsystem or pathway that their identifiers have in BiGG, VMH, KEGG or MetaCyc, so a group may be only a fragment of its pathway.

reaction | equation | compartment | EC | gene rule | PMID
Benzoate CoA ligase | ATP + Benzoate + Coenzyme A + 4 H+ => AMP + Benzoyl-CoA + Diphosphate | cytosol | 6.2.1.25 | k141_73_217 | -
Succinyl:benzoate CoA transferase | Benzoate + 4 H+ + Succinyl-CoA <=> Benzoyl-CoA + Succinate | cytosol | - | k141_125_83 | -
Succinyl:4-hydroxybenzoate CoA transferase | 4-Hydroxybenzoate + Succinyl-CoA <=> 4 hydroxybenoyl CoA + Succinate | cytosol | - | k141_125_83 | -
4-hydroxybenzoate--coenzyme A ligase | 4-Hydroxybenzoate + ATP + Coenzyme A => 4 hydroxybenoyl CoA + AMP + Diphosphate | cytosol | 6.2.1.27 | k141_73_217 | -

Genes: k141_73_217, k141_125_83